A KEGG organism pathway
Organism: Rhodopseudomonas sp. P1 (Prokaryotes > Bacteria > Alphaproteobacteria > Rhodopseudomonas)
Projected from a reference pathway through KEGG orthologs, so not all of it need apply to this organism.
Only part of this genome's gene assignments is listed here.

[Reaction sequence 1 (genes listed for only part of it)]
1) 2-Oxoglutarate + Enzyme N6-(lipoyl)lysine => [Dihydrolipoyllysine-residue succinyltransferase] S-succinyldihydrolipoyllysine. Reaction R00621 then R03316 or R01700.
2) [Dihydrolipoyllysine-residue succinyltransferase] S-succinyldihydrolipoyllysine <=> Succinyl-CoA + Enzyme N6-(dihydrolipoyl)lysine. Succinyl-CoA + Enzyme N6-(dihydrolipoyl)lysine <=> CoA + [Dihydrolipoyllysine-residue succinyltransferase] S-succinyldihydrolipoyllysine (R02570, EC 2.3.1.61). Catalysed by 2-oxoglutarate dehydrogenase E2 component (dihydrolipoamide succinyltransferase): odhB (LRC39_00935).
3) Enzyme N6-(dihydrolipoyl)lysine <=> Enzyme N6-(lipoyl)lysine. Enzyme N6-(dihydrolipoyl)lysine + NAD+ <=> Enzyme N6-(lipoyl)lysine + NADH + H+ (R07618, EC 1.8.1.4). Catalysed by dihydrolipoyl dehydrogenase: lpdA (LRC39_00920), lpdA (LRC39_14415).
4) Succinyl-CoA <=> Succinate. ATP + Succinate + CoA <=> ADP + Orthophosphate + Succinyl-CoA (R00405, EC 6.2.1.5). Catalysed by succinyl-CoA synthetase alpha subunit: sucD (LRC39_00945); succinyl-CoA synthetase beta subunit: sucC (LRC39_00950).
5) Succinate <=> Fumarate. Quinone + Succinate <=> Hydroquinone + Fumarate (R02164, EC 1.3.5.1). Catalysed by succinate dehydrogenase flavoprotein subunit: sdhA (LRC39_01100); succinate dehydrogenase membrane anchor subunit: sdhD (LRC39_01105).
6) Fumarate <=> (S)-Malate. (S)-Malate <=> Fumarate + H2O (R01082, EC 4.2.1.2). Catalysed by fumarate hydratase, class II: fumC (LRC39_17945).
7) (S)-Malate <=> Oxaloacetate. (S)-Malate + NAD+ <=> Oxaloacetate + NADH + H+ (R00342, EC 1.1.1.37). Catalysed by malate dehydrogenase: mdh (LRC39_00955).

[Reaction sequence 2 (genes listed for only part of it)]
1) Oxaloacetate + Acetyl-CoA <=> Citrate. Citrate + CoA <=> Acetyl-CoA + H2O + Oxaloacetate (R00351, EC 2.3.3.1). Catalysed by citrate synthase: gltA (LRC39_14645).
2) Citrate <=> Isocitrate. Citrate <=> cis-Aconitate + H2O (R01325, EC 4.2.1.3). Catalysed by aconitate hydratase A / 2-methylisocitrate dehydratase: acnA (LRC39_01005). Then: Isocitrate <=> cis-Aconitate + H2O (R01900, EC 4.2.1.3). Catalysed by aconitate hydratase A / 2-methylisocitrate dehydratase: acnA. Alternatively: Citrate <=> Isocitrate (R01324, EC 4.2.1.3). Catalysed by aconitate hydratase A / 2-methylisocitrate dehydratase: acnA.
3) Isocitrate => 2-Oxoglutarate. Reaction R01899 then R00268 or R00267 or R00709.

[Further reactions]
Pyruvate + Thiamin diphosphate => 2-(alpha-Hydroxyethyl)thiamine diphosphate. Pyruvate + Thiamin diphosphate <=> 2-(alpha-Hydroxyethyl)thiamine diphosphate + CO2 (R00014, EC 1.2.4.1). Catalysed by pyruvate dehydrogenase E1 component subunit alpha: pdhA (LRC39_14435).
2-(alpha-Hydroxyethyl)thiamine diphosphate + Enzyme N6-(lipoyl)lysine <=> [Dihydrolipoyllysine-residue acetyltransferase] S-acetyldihydrolipoyllysine + Thiamin diphosphate (R03270, EC 1.2.4.1). Catalysed by pyruvate dehydrogenase E1 component subunit alpha: pdhA.

The pathway described above: Citrate cycle (TCA cycle) - Rhodopseudomonas sp. P1
KEGG pathway rhoe00020
Class: Metabolism > Carbohydrate metabolism

[Modules complete in this genome]
Citrate cycle, first carbon oxidation, oxaloacetate => 2-oxoglutarate (M00010)
Citrate cycle, second carbon oxidation, 2-oxoglutarate => oxaloacetate (M00011)
Gluconeogenesis, oxaloacetate => fructose-6P (M00003)
